# Pyruvate metabolism - Pseudomonas sp. 31-12
KEGG pathway pssz00620
Organism: Pseudomonas sp. 31-12 (Prokaryotes > Bacteria > other Gammaproteobacteria > Pseudomonas)
Genes are placed on KEGG's reference pathway by orthology. The organism may not use every step.
Only part of this genome's gene assignments is listed here.
Class: Metabolism > Carbohydrate metabolism

## Reactions
- Pyruvate + Thiamin diphosphate => 2-(alpha-Hydroxyethyl)thiamine diphosphate. Pyruvate + Thiamin diphosphate <=> 2-(alpha-Hydroxyethyl)thiamine diphosphate + CO2 (R00014, EC 1.2.4.1). Catalysed by pyruvate dehydrogenase E1 component: aceE (DJ564_03350).
- 2-(alpha-Hydroxyethyl)thiamine diphosphate + Enzyme N6-(lipoyl)lysine <=> [Dihydrolipoyllysine-residue acetyltransferase] S-acetyldihydrolipoyllysine + Thiamin diphosphate (R03270, EC 1.2.4.1). Catalysed by pyruvate dehydrogenase E1 component: aceE.
- Enzyme N6-(dihydrolipoyl)lysine <=> Enzyme N6-(lipoyl)lysine. Enzyme N6-(dihydrolipoyl)lysine + NAD+ <=> Enzyme N6-(lipoyl)lysine + NADH + H+ (R07618, EC 1.8.1.4). Catalysed by dihydrolipoyl dehydrogenase: lpdA (DJ564_00750), lpdA (DJ564_09575), lpdA (DJ564_13950).
- Phosphoenolpyruvate => Oxaloacetate. Orthophosphate + Oxaloacetate <=> H2O + Phosphoenolpyruvate + CO2 (R00345, EC 4.1.1.31). Catalysed by phosphoenolpyruvate carboxylase: DJ564_06615.
- Phosphoenolpyruvate => Pyruvate. ATP + Pyruvate <=> ADP + Phosphoenolpyruvate (R00200, EC 2.7.1.40). Catalysed by pyruvate kinase: pyk (DJ564_09440), pyk (DJ564_25780).
- Pyruvate => Oxaloacetate. ATP + Pyruvate + HCO3- <=> ADP + Orthophosphate + Oxaloacetate (R00344, EC 6.4.1.1). Catalysed by pyruvate carboxylase subunit B: oadA (DJ564_00570).
- Acetyl-CoA => Malonyl-CoA. ATP + Acetyl-CoA + HCO3- <=> ADP + Orthophosphate + Malonyl-CoA (R00742, EC 6.4.1.2). Catalysed by acetyl-CoA carboxylase, biotin carboxylase subunit: accC (DJ564_04210); acetyl-CoA carboxylase carboxyl transferase subunit beta: DJ564_21735.
- Phosphoenolpyruvate => Pyruvate. Nucleoside triphosphate + Pyruvate <=> NDP + Phosphoenolpyruvate (R02320, EC 2.7.1.40). Catalysed by pyruvate kinase: pyk.
- (R)-S-Lactoylglutathione <=> Methylglyoxal. (R)-S-Lactoylglutathione <=> Glutathione + Methylglyoxal (R02530, EC 4.4.1.5). Catalysed by lactoylglutathione lyase: gloA (DJ564_17370).
